A KEGG organism pathway
Organism: Leptospira interrogans serovar Lai IPAV (Prokaryotes > Bacteria > Spirochaetota > Leptospira)
Genes are placed on KEGG's reference pathway by orthology. The organism may not use every step.

[Reactions]
* Acrylamide => Acrylic acid. Acrylic acid + Ammonia <=> Acrylamide + H2O (R05551, EC 3.5.1.4). Catalysed by amidase: gatA (LIF_A1072).
* 2-Phenylacetamide => Phenylacetic acid. 2-Phenylacetamide + H2O <=> Phenylacetic acid + Ammonia (R02540, EC 3.5.1.4). Catalysed by amidase: gatA.

The pathway described above: Styrene degradation - Leptospira interrogans serovar Lai IPAV
KEGG pathway lie00643
Class: Metabolism > Xenobiotics biodegradation and metabolism
